Alanine and aspartate metabolism in an organism or community that the file does not name
Subsystem of Aliivibrio_sp_A13_bc59_testmultiplegenomes (TheMEMOLab/SalmonMicrobialGenomeAtlas_SMGA), a genome-scale metabolic model of an organism or community that the file does not name. It holds 11 reactions and 14 genes.

reaction | equation | compartment | EC | gene rule | PMID
Alanine glyoxylate aminotransferase (irreversible) | L-alanine + glyoxylate => Glycine + Pyruvate | cytosol | 2.6.1.44 | Aliivibrio_sp._A13_bc59__testmultiplegenomes.RAST.CDS.1969 | -
Alanine dehydrogenase (EC 1.4.1.1) | L-alanine + H2O + NAD+ <=> H+ + NADH + Ammonium + Pyruvate | cytosol | - | Aliivibrio_sp._A13_bc59__testmultiplegenomes.RAST.CDS.483 | -
Alanine Racemase | L-alanine <=> D-alanine | cytosol | 5.1.1.1 | Aliivibrio_sp._A13_bc59__testmultiplegenomes.RAST.CDS.2606 or Aliivibrio_sp._A13_bc59__testmultiplegenomes.RAST.CDS.1226 | -
D-alanine--D-alanine ligase (EC 6.3.2.4) | 2 D-alanine + ATP => ADP + D-Alanyl-D-alanine + H+ + phosphate | cytosol | - | Aliivibrio_sp._A13_bc59__testmultiplegenomes.RAST.CDS.4124 | -
aspartase racemase | D-aspartate <=> L-aspartate | cytosol | 5.1.1.13 | Aliivibrio_sp._A13_bc59__testmultiplegenomes.RAST.CDS.1226 | -
Argininosuccinate Synthase | L-aspartate + ATP + L-citrulline => AMP + N(omega)-(L-Arginino)succinate + H+ + Diphosphate | cytosol | 6.3.4.5 | Aliivibrio_sp._A13_bc59__testmultiplegenomes.RAST.CDS.2048 | -
Argininosuccinate Lyase | N(omega)-(L-Arginino)succinate <=> L-arginine + Fumarate | cytosol | 4.3.2.1 | Aliivibrio_sp._A13_bc59__testmultiplegenomes.RAST.CDS.2047 or Aliivibrio_sp._A13_bc59__testmultiplegenomes.RAST.CDS.146 | -
Asparagine Synthase (Glutamine-Hydrolysing) | L-aspartate + ATP + L-glutamine + H2O => AMP + L-asparagine + L-glutamate + H+ + Diphosphate | cytosol | 6.3.5.4 | Aliivibrio_sp._A13_bc59__testmultiplegenomes.RAST.CDS.377 | -
L-Asparagine Amidohydrolase / Cyanoamino Acid Metabolism / Nitrogen Metabolism Ec:3.5.1.1 Ec:3.5.1.38 | L-asparagine + H2O => L-aspartate + Ammonium | cytosol | - | Aliivibrio_sp._A13_bc59__testmultiplegenomes.RAST.CDS.1378 | -
L-aspartase | L-aspartate => Fumarate + Ammonium | cytosol | 4.3.1.1 | Aliivibrio_sp._A13_bc59__testmultiplegenomes.RAST.CDS.2099 | -
Aspartate Transaminase | 2-Oxoglutarate + L-aspartate <=> L-glutamate + Oxaloacetate | cytosol | 2.6.1.1 | Aliivibrio_sp._A13_bc59__testmultiplegenomes.RAST.CDS.2955 or (Aliivibrio_sp._A13_bc59__testmultiplegenomes.RAST.CDS.3607 or Aliivibrio_sp._A13_bc59__testmultiplegenomes.RAST.CDS.1143) | -

Genes: Aliivibrio_sp._A13_bc59__testmultiplegenomes.RAST.CDS.1969, Aliivibrio_sp._A13_bc59__testmultiplegenomes.RAST.CDS.4124, Aliivibrio_sp._A13_bc59__testmultiplegenomes.RAST.CDS.483, Aliivibrio_sp._A13_bc59__testmultiplegenomes.RAST.CDS.2606, Aliivibrio_sp._A13_bc59__testmultiplegenomes.RAST.CDS.1226, Aliivibrio_sp._A13_bc59__testmultiplegenomes.RAST.CDS.2047, Aliivibrio_sp._A13_bc59__testmultiplegenomes.RAST.CDS.146, Aliivibrio_sp._A13_bc59__testmultiplegenomes.RAST.CDS.2048, Aliivibrio_sp._A13_bc59__testmultiplegenomes.RAST.CDS.377, Aliivibrio_sp._A13_bc59__testmultiplegenomes.RAST.CDS.2099, Aliivibrio_sp._A13_bc59__testmultiplegenomes.RAST.CDS.2955, Aliivibrio_sp._A13_bc59__testmultiplegenomes.RAST.CDS.3607, Aliivibrio_sp._A13_bc59__testmultiplegenomes.RAST.CDS.1143, Aliivibrio_sp._A13_bc59__testmultiplegenomes.RAST.CDS.1378